seleno-amino acid detoxification and volatilization III in an organism or community that the file does not name
Subsystem of filtered-Reactions.tbl (DriesClose/Validation-PaRMMoSaHN), a genome-scale metabolic model of an organism or community that the file does not name. It holds 4 reactions and 3 genes.

1. L-methionine methanethiol-lyase (deaminating;2-oxobutanoate-forming), EC 4.4.1.11
   H2O + L-Methionine -> NH3 + MTTL + 2-Oxobutyrate  (cytosol)
   Genes: MAHDIM_00730 or MAHDIM_04655 or MAHDIM_11165

2. Selenomethionine methanethiol-lyase (deaminating), EC 4.4.1.1, 4.2.1.15
   H2O + Selenomethionine <-> NH3 + 2-Oxobutyrate + Methaneselenol  (cytosol)
   Genes: MAHDIM_00730 or MAHDIM_04655 or MAHDIM_11165

3. L-methionine methanethiol-lyase, EC 4.4.1.11
   L-Methionine <-> MTTL + 2-Aminobut-2-enoate  (cytosol)
   Genes: MAHDIM_00730 or MAHDIM_04655 or MAHDIM_11165

4. 2-Aminobut-2-enoate aminohydrolase (spontaneous), EC 4.4.1.1, 4.2.1.15
   H2O + 2-Aminobut-2-enoate -> NH3 + 2-Oxobutyrate  (cytosol)
   Genes: MAHDIM_00730 or MAHDIM_04655 or MAHDIM_11165

Genes: MAHDIM_00730, MAHDIM_04655, MAHDIM_11165